Limonene and pinene degradation in Dialister sp. CAG:486 (metagenomic species pangenome msp_0426)
Subsystem of Gut microbiome atlas model msp_0426, a genome-scale metabolic model of Dialister sp. CAG:486 (metagenomic species pangenome msp_0426). It holds 4 reactions.
The model file names no subsystems; reactions are grouped by the subsystem or pathway that their identifiers have in BiGG, VMH, KEGG or MetaCyc, so a group may be only a fragment of its pathway.

- H2O + NAD + Perillaldehyde => NADH + 2 H+ + Perillic acid in the cytosol. Aldehyde:NAD+ oxidoreductase (EC 1.2.1.3), no gene assigned.
- H2O + cis-2-Methyl-5-isopropylhexa-2,5-dienoyl-CoA <=> 3-Hydroxy-2,6-dimethyl-5-methylene-heptanoyl-CoA in the cytosol. cis-2-Methyl-5-isopropylhexa-2,5-dienoyl-CoA hydro-lyase (EC 4.2.1.17), no gene assigned.
- H2O + trans-2-Methyl-5-isopropylhexa-2,5-dienoyl-CoA <=> 3-Hydroxy-2,6-dimethyl-5-methylene-heptanoyl-CoA in the cytosol. trans-2-Methyl-5-isopropylhexa-2,5-dienoyl-CoA hydro-lyase (EC 4.2.1.17), no gene assigned.
- H2O + (4S,7R)-4-Isopropenyl-7-methyl-2-oxo-oxepanone => (3S)-6-Hydroxy-3-isopropenyl-heptanoate in the cytosol. 4-isopropenyl-7-methyloxepan-2-one lactonohydrolase (EC 3.1.1.83), no gene assigned.